Alcanivorax-pacificus (paromita98/RECONSTRUCTION-OF-GENOME-SCALE-METABOLIC-MODEL): gamma-resorcylate degradation I
Organism: Isoalcanivorax pacificus
3 reactions.

1. 3-oxoadipate:NAD+ oxidoreductase, EC 1.3.1.32
   H+ + NADH + Maleylacetate -> NAD + 3-Oxoadipate  (cytosol)

2. 3-oxoadipate:NADP+ oxidoreductase, EC 1.3.1.32
   H+ + NADPH + Maleylacetate -> NADP + 3-Oxoadipate  (cytosol)

3. maleylacetate reductase, EC 1.3.1.32
   H+ + NADH + 5-Methylmaleylacetate -> NAD + 2-Methyl-3-oxoadipate  (cytosol)